Recon (CompBtBs/COBRAxy): Transport, golgi apparatus
Organism: an organism or community that the file does not name
98 reactions and 13 genes.

reaction | equation | compartment | EC | gene rule | PMID
ACGAGBSIDEtg: Acgagbside Hs Intracellular Transport | Alpha-GalNac-Globoside [cytosol] <-> Alpha-GalNac-Globoside [Golgi apparatus] | several | - | - | 15907394
ACGALFUCGALACGALFUC12GAL14ACGLCGALGLUSIDEtg: Blood Group Intracellular Transport | Type Iiia Glycolipid [Golgi apparatus] <-> Type Iiia Glycolipid [cytosol] | several | - | - | -
ACGALFUCGALACGALFUCGALACGLCGAL14ACGLCGALGLUSIDEtg: Blood Group Intracellular Transport | Type Iiiab [Golgi apparatus] <-> Type Iiiab [cytosol] | several | - | - | -
ACGALtlg: N-Acetyl-Galactosamine Intracellular Transport | N-Acetyl-D-Galactosamine [Golgi apparatus] <-> N-Acetyl-D-Galactosamine [cytosol] | several | - | - | -
ACGBGBSIDEtg: Acgbgbside Hs Intracellular Transport | Beta-GalNac-Globoside [cytosol] <-> Beta-GalNac-Globoside [Golgi apparatus] | several | - | - | 15907394
ACN13ACNGALGBSIDEtg: Acn13Acngalgbside Hs Intracellular Transport | Sialyl-(1,3)-Sialyl-(2,6)-Galactosylgloboside [cytosol] <-> Sialyl-(1,3)-Sialyl-(2,6)-Galactosylgloboside [Golgi apparatus] | several | - | - | 8206147
ACN23ACNGALGBSIDEtg: Acn23Acngalgbside Intracellular Transport | Salyl-(2,3)-Sialyl-(2,6)-Galactosylgloboside [cytosol] <-> Salyl-(2,3)-Sialyl-(2,6)-Galactosylgloboside [Golgi apparatus] | several | - | - | 8206147
ACNACNGAL14ACGLCGALGLUSIDEtg: Blood Group Intracellular Transport | 3',8'-LD1 [Golgi apparatus] <-> 3',8'-LD1 [cytosol] | several | - | - | -
ACNACNGALGBSIDEtg: Acnacngalgbside Hs Intracellular Transport | Disialyl-Galactosylgloboside [cytosol] <-> Disialyl-Galactosylgloboside [Golgi apparatus] | several | - | - | 8206147
ACNGALACGLCGAL14ACGLCGALGLUSIDEtg: Blood Group Intracellular Transport | Vi3Neuac-Nlc6Cer [Golgi apparatus] <-> Vi3Neuac-Nlc6Cer [cytosol] | several | - | - | -
ACtg: Acetate Transport, Golgi Apparatus | Acetate [cytosol] <-> Acetate [Golgi apparatus] | several | - | - | 15755952
CERT1gt: Ceramide Transport Protein | N-Acylsphingosine [cytosol] <-> N-Acylsphingosine [Golgi apparatus] | several | - | G_10087__46__1 | 12803919, 14685229, 15596449, 15907394
CERT2gt: Ceramide Transport Protein | D-Glucosyl-N-Acylsphingosine [cytosol] <-> D-Glucosyl-N-Acylsphingosine [Golgi apparatus] | several | - | G_10087__46__1 | 12803919, 14685229, 15596449, 15907394
CHOLPtg: Choline Phosphate Intracellular Transport | Choline Phosphate [cytosol] <-> Choline Phosphate [Golgi apparatus] | several | - | - | -
CHOLtg: Choline Intracellular Transport | Choline [Golgi apparatus] <-> Choline [cytosol] | several | - | - | -
CMPACNAtg: Transport of Cytidine-5'-Monophosphate-N-Acetyl-Beta-Neuraminate via CMP Antiport, Golgi Apparatus | Cytidine 5'-Monophosphate [Golgi apparatus] + Cytidine-5'-Monophosphate-N-Acetyl-Beta-Neuraminate [cytosol] <-> Cytidine 5'-Monophosphate [cytosol] + Cytidine-5'-Monophosphate-N-Acetyl-Beta-Neuraminate [Golgi apparatus] | several | - | G_10559__46__1 | 12759756, 9010752, 9644260
CO2tg: CO2 Golgi Transport | CO2 [cytosol] <-> CO2 [Golgi apparatus] | several | - | - | -
COAtg: Transport of Coenzyme A (Diffusion), Golgi Apparatus | CoA [cytosol] <-> CoA [Golgi apparatus] | several | - | - | -
DIGALSGALSIDEtg: Digalsgalside Hs Intracellular Transport | Digalactosylceramidesulfate [cytosol] <-> Digalactosylceramidesulfate [Golgi apparatus] | several | - | - | 8206147
DIGALSIDEtg: Digalside Hs Intracellular Transport | Digalactosylceramide [cytosol] <-> Digalactosylceramide [Golgi apparatus] | several | - | - | -
F1Atg: Transport of F1Alpha  (from Golgi to Lysosome) | F1Alpha [Golgi apparatus] <-> F1Alpha [lysosome] | several | - | - | -
FUC13GALACGLCGAL14ACGLCGALGLUSIDEtg: Blood Group Intracellular Transport | Iii3Fuc-Nlc6Cer [Golgi apparatus] <-> Iii3Fuc-Nlc6Cer [cytosol] | several | - | - | -
FUC14GALACGLCGALGLUSIDEtg: Blood Group Intracellular Transport | Lea Glycolipid [Golgi apparatus] <-> Lea Glycolipid [cytosol] | several | - | - | -
FUCACGALFUCGALACGLCGALGLUSIDEtg: Blood Group Intracellular Transport | (Gal)2 (GalNac)1 (Glc)1 (GlcNac)1 (LFuc)2 (Cer)1 [Golgi apparatus] <-> (Gal)2 (GalNac)1 (Glc)1 (GlcNac)1 (LFuc)2 (Cer)1 [cytosol] | several | - | - | -
FUCACNGAL14ACGLCGALGLUSIDEtg: Blood Group Intracellular Transport | Iv3-A-Neuac,Iii3-A-Fuc-Nlc4Cer [Golgi apparatus] <-> Iv3-A-Neuac,Iii3-A-Fuc-Nlc4Cer [cytosol] | several | - | - | -
FUCACNGALACGLCGALGLUSIDEtg: Blood Group Intracellular Transport | Iv3-A-Neu5Ac,Iii4-A-Fuc-Lc4Cer [Golgi apparatus] <-> Iv3-A-Neu5Ac,Iii4-A-Fuc-Lc4Cer [cytosol] | several | - | - | -
FUCFUC12GAL14ACGLCGALGLUSIDEtg: Blood Group Intracellular Transport | Ley Glycolipid [Golgi apparatus] <-> Ley Glycolipid [cytosol] | several | - | - | -
FUCFUC132GALACGLCGAL14ACGLCGALGLUSIDEtg: Blood Group Intracellular Transport | V3Fuc,Iii3Fuc-Nlc6Cer [Golgi apparatus] <-> V3Fuc,Iii3Fuc-Nlc6Cer [cytosol] | several | - | - | -
FUCFUCFUCGALACGLC13GALACGLCGAL14ACGLCGALGLUSIDEtg: Blood Group Intracellular Transport | (Gal)4 (Glc)1 (GlcNac)3 (LFuc)3 (Cer)1 [Golgi apparatus] <-> (Gal)4 (Glc)1 (GlcNac)3 (LFuc)3 (Cer)1 [cytosol] | several | - | - | -
FUCFUCFUCGALACGLCGAL14ACGLCGALGLUSIDEtg: Blood Group Intracellular Transport | (Gal)3 (Glc)1 (GlcNac)2 (LFuc)3 (Cer)1 [Golgi apparatus] <-> (Gal)3 (Glc)1 (GlcNac)2 (LFuc)3 (Cer)1 [cytosol] | several | - | - | -
FUCFUCGALACGLCGALGLUSIDEtg: Blood Group Intracellular Transport | Leb Glycolipid [Golgi apparatus] <-> Leb Glycolipid [cytosol] | several | - | - | -
FUCGAL14ACGLCGALGLUSIDEtg: Blood Group Intracellular Transport | Lacto-N-Fucopentaosyl Iii Ceramide [Golgi apparatus] <-> Lacto-N-Fucopentaosyl Iii Ceramide [cytosol] | several | - | - | -
FUCGALFUCGALACGLCGALGLUSIDEtg: Blood Group Intracellular Transport | (Gal)3 (Glc)1 (GlcNac)1 (LFuc)2 (Cer)1 [Golgi apparatus] <-> (Gal)3 (Glc)1 (GlcNac)1 (LFuc)2 (Cer)1 [cytosol] | several | - | - | -
FUCGALGBSIDEtg: Transport of Fucosyl Galactosylgloboside, Golgi Apparatus | Fucosyl Galactosylgloboside [cytosol] <-> Fucosyl Galactosylgloboside [Golgi apparatus] | several | - | - | 8206147
GALACGLCGALGBSIDEtg: Transport of Gal-GlcNac-Gal Globoside, Golgi Apparatus | Gal-GlcNac-Gal Globoside [cytosol] <-> Gal-GlcNac-Gal Globoside [Golgi apparatus] | several | - | - | 8206147
GALFUC12GAL14ACGLCGALGLUSIDEtg: Blood Group Intracellular Transport | (Gal)3 (Glc)1 (GlcNac)1 (LFuc)1 (Cer)1 [Golgi apparatus] <-> (Gal)3 (Glc)1 (GlcNac)1 (LFuc)1 (Cer)1 [cytosol] | several | - | - | -
GALFUCGALACGLCGAL14ACGLCGALGLUSIDEtg: Blood Group Intracellular Transport | (Gal)4 (Glc)1 (GlcNac)2 (LFuc)1 (Cer)1 [Golgi apparatus] <-> (Gal)4 (Glc)1 (GlcNac)2 (LFuc)1 (Cer)1 [cytosol] | several | - | - | -
GALGALFUCFUCGALACGLCGALACGLCGAL14ACGLCGALGLUSIDEtg: Blood Group Intracellular Transport | (Gal)6 (Glc)1 (GlcNac)3 (LFuc)2 (Cer)1 [Golgi apparatus] <-> (Gal)6 (Glc)1 (GlcNac)3 (LFuc)2 (Cer)1 [cytosol] | several | - | - | -
GALGALGALTHCRMtg: Transport of Gal-Gal-Gal-Gal-Gal-Glc-Cer | Gal-Gal-Gal-Gal-Gal-Glc-Cer [cytosol] <-> Gal-Gal-Gal-Gal-Gal-Glc-Cer [Golgi apparatus] | several | - | - | 8206147
GALGLUSIDEtg: Transport of Galactosyl Glucosyl Ceramide | Galactosyl Glucosyl Ceramide [cytosol] <-> Galactosyl Glucosyl Ceramide [Golgi apparatus] | several | - | - | -
GALSIDEtg: Galactocerebroside Intracellular Transport | D-Galactosyl-N-Acylsphingosine [cytosol] <-> D-Galactosyl-N-Acylsphingosine [Golgi apparatus] | several | - | - | -
GD1B2tg: Transport of Gd1Beta | Gd1Beta [cytosol] <-> Gd1Beta [Golgi apparatus] | several | - | - | 8206147
GD1Ctg: Transport of Gd1C | Gd1C [cytosol] <-> Gd1C [Golgi apparatus] | several | - | - | 8206147
GDPtg: Transport of Guanosine-5'-Diphosphate | GDP [cytosol] <-> GDP [Golgi apparatus] | several | - | - | -
GLCtg: Glucose Transport, Golgi Apparatus | D-Glucose [cytosol] <-> D-Glucose [Golgi apparatus] | several | - | G_6513__46__1 | 15384581
GP1CALPHAtg: Transport of Gp1C Alpha | Gp1C Alpha [cytosol] <-> Gp1C Alpha [Golgi apparatus] | several | - | - | 8206147
GP1Ctg: Transport of Gp1C | Gp1C [cytosol] <-> Gp1C [Golgi apparatus] | several | - | - | 8206147
GQ1BALPHAtg: Transport of Gq1Balpha | Gq1Balpha [cytosol] <-> Gq1Balpha [Golgi apparatus] | several | - | - | 8206147
GQ1Btg: Transport of Gq1B | Gq1B [cytosol] <-> Gq1B [Golgi apparatus] | several | - | - | 8206147
GT1Atg: Transport of Gt1A | Gt1A [cytosol] <-> Gt1A [Golgi apparatus] | several | - | - | 8206147
H2Otg: H2O Transport, Golgi Apparatus | H2O [cytosol] <-> H2O [Golgi apparatus] | several | - | - | -
Htg: Proton Diffusion, Golgi Apparatus | H+ [Golgi apparatus] <-> H+ [cytosol] | several | - | - | -
Kt3g: Potassium Transport via Proton Antiport | H+ [Golgi apparatus] + Potassium [cytosol] <-> H+ [cytosol] + Potassium [Golgi apparatus] | several | - | G_84679__46__1 or G_23315__46__1 | 11279194, 15522866
NAt3_1g: Sodium Proton Antiporter (H:Na Is 1:1) | Sodium [cytosol] + H+ [Golgi apparatus] <-> H+ [cytosol] + Sodium [Golgi apparatus] | several | - | G_84679__46__1 or G_23315__46__1 | 11279194, 15522866
OAGD3tg: Transport of 9-O-Acetylated Gd3, Golgi Apparatus | 9-O-Acetylated Gd3 [cytosol] <-> 9-O-Acetylated Gd3 [Golgi apparatus] | several | - | - | 8206147
OAGT3tg: Transport of 9-O-Acetylated Gt3, Golgi Apparatus | 9-O-Acetylated Gt3 [cytosol] <-> 9-O-Acetylated Gt3 [Golgi apparatus] | several | - | - | 8206147
PA_HStg: Phosphatidate Scramblase | Phosphatidate [cytosol] <-> Phosphatidate [Golgi apparatus] | several | - | - | 10856717
PAPStg: 3'-Phosphoadenylyl Sufate Golgi Transport | 3'-Phosphoadenylyl Sulfate [cytosol] <-> 3'-Phosphoadenylyl Sulfate [Golgi apparatus] | several | - | G_347734__46__1 | 12716889
PAPtg: Adenosine 3', 5'-Bisphosphate Golgi Transport | Adenosine 3,5-Bismonophosphate [Golgi apparatus] -> Adenosine 3,5-Bismonophosphate [cytosol] | several | - | - | -
PCHOL_HStg: Phosphatidylcholine Scramblase | Phosphatidylcholine [cytosol] <-> Phosphatidylcholine [Golgi apparatus] | several | - | - | 10856717
PItg: Phosphate Transport, Golgi Apparatus | Orthophosphate [Golgi apparatus] -> Orthophosphate [cytosol] | several | - | - | -
Ser_Thrtg: Ser/Thr Transport (from Golgi to Lysosome) | Protein-Linked Serine Or Threonine Residue (O-Glycosylation Site) [Golgi apparatus] <-> Protein-Linked Serine Or Threonine Residue (O-Glycosylation Site) [lysosome] | several | - | - | 10811962, 11161786
SGALSIDEtg: Transport of Sulfatide Galactocerebroside | Sulfatide Galactocerebroside [cytosol] <-> Sulfatide Galactocerebroside [Golgi apparatus] | several | - | - | -
SPHMYLNtg: Sphingomyelin Intracellular Transport | Sphingomyelin [cytosol] <-> Sphingomyelin [Golgi apparatus] | several | - | - | 15907394
XSERtg: Xyl-L-Ser (Protein) Transport from Endoplasmic Reticulum to Golgi Apparatus | Xyl-L-Ser (Protein) [endoplasmic reticulum] -> Xyl-L-Ser (Protein) [Golgi apparatus] | several | - | - | 8496172
GNCORE1t: Transport of gncore  1, Golgi Apparatus | GlcNac-Alpha-1,4-Core 1 [Golgi apparatus] <-> GlcNac-Alpha-1,4-Core 1 [cytosol] | several | - | - | -
GNCORE2t: Transport of gncore  2, Golgi Apparatus | GlcNac-Alpha-1,4-Core 2 [Golgi apparatus] <-> GlcNac-Alpha-1,4-Core 2 [cytosol] | several | - | - | -
DAG_HStg: Diacylglycerol Golgi Export | Diglyceride [Golgi apparatus] -> Diglyceride [cytosol] | several | - | - | -
PHCRMtg: Phytoceramide Transport, Golgi Apparatus | Phytoceramide [cytosol] -> Phytoceramide [Golgi apparatus] | several | - | - | -
SPHGNtg: Sphinganine Intracellular Transport | Sphinganine [cytosol] <-> Sphinganine [Golgi apparatus] | several | - | - | -
SPHINGStg: Sphingosine Intracellular Transport | Sphingosine [cytosol] <-> Sphingosine [Golgi apparatus] | several | - | - | -
DHCRMtg: Dihydroceramide Transport, Golgi Apparatus | Dihydroceramide [cytosol] -> Dihydroceramide [Golgi apparatus] | several | - | - | -
PHSPHINGStg: Phytosphingosine Transport, from Golgi to Cytosol (Flippase?) | Phytosphingosine [Golgi apparatus] -> Phytosphingosine [cytosol] | several | - | - | -
Rtotaltg: Fatty Acid Intracellular Transport | R Total [cytosol] <-> R Total [Golgi apparatus] | several | - | - | -
GD1Atg: Transport of Gd1A | N-Acetylneuraminosyl-D-Galactosyl-N-Acetyl-D-Galactosaminyl-(N-Acetylneuraminosyl)-D-Galactosyl-D-Glucosylceramide Dianion [Golgi apparatus] -> N-Acetylneuraminosyl-D-Galactosyl-N-Acetyl-D-Galactosaminyl-(N-Acetylneuraminosyl)-D-Galactosyl-D-Glucosylceramide Dianion [cytosol] | several | - | - | -
ATPtg: ADP/ATP Transporter, Golgi | ATP [cytosol] + ADP [Golgi apparatus] -> ADP [cytosol] + ATP [Golgi apparatus] | several | - | - | -
HMR_4955: HMR 4955 | Disialyl-T Antigen [Golgi apparatus] -> Disialyl-T Antigen [cytosol] | several | - | - | -
HMR_7182: HMR 7182 | (Gal)1 (GalNAc)1 (GlcNAc)1 (Ser/Thr)1 [Golgi apparatus] -> (Gal)1 (GalNAc)1 (GlcNAc)1 (Ser/Thr)1 [extracellular space] | several | - | - | -
HMR_7330: HMR 7330 | (GlcNAc)7 (Man)3 (Asn)1 [Golgi apparatus] -> (GlcNAc)7 (Man)3 (Asn)1 [extracellular space] | several | - | - | -
HMR_7431: HMR 7431 | Protein-Linked Serine Residue (Glycosaminoglycan Attachment Site) [cytosol] <-> Protein-Linked Serine Residue (Glycosaminoglycan Attachment Site) [Golgi apparatus] | several | - | - | -
HMR_7432: HMR 7432 | Protein-Linked Serine Residue (Glycosaminoglycan Attachment Site) [Golgi apparatus] <-> Protein-Linked Serine Residue (Glycosaminoglycan Attachment Site) [lysosome] | several | - | - | -
HMR_7437: HMR 7437 | Sialyl-Tn Antigen [Golgi apparatus] -> Sialyl-Tn Antigen [cytosol] | several | - | - | -
HMR_8084: HMR 8084 | 3,5-Cyclic Guanosine Monophosphate [cytosol] <-> 3,5-Cyclic Guanosine Monophosphate [Golgi apparatus] | several | - | - | -
HMR_8086: HMR 8086 | 3,5-Cyclic Adenosine Monophosphate [cytosol] <-> 3,5-Cyclic Adenosine Monophosphate [Golgi apparatus] | several | - | - | -
HMR_9665: HMR 9665 | AMP [Golgi apparatus] <-> AMP [cytosol] | several | - | - | -
HMR_9667: HMR 9667 | ((N-Acetyl-D-Glucosaminyl)5-(Alpha-D-Mannosyl)2-Beta-D-Mannosyl-Diacetylchitobiosyl)-L-Asparagine (Protein) [Golgi apparatus] <-> ((N-Acetyl-D-Glucosaminyl)5-(Alpha-D-Mannosyl)2-Beta-D-Mannosyl-Diacetylchitobiosyl)-L-Asparagine (Protein) [cytosol] | several | - | - | -
HMR_9669: HMR 9669 | Core 5 [Golgi apparatus] <-> Core 5 [cytosol] | several | - | - | -
HMR_9670: HMR 9670 | Core 7 [Golgi apparatus] <-> Core 7 [cytosol] | several | - | - | -
HMR_9671: HMR 9671 | Core 8 [Golgi apparatus] <-> Core 8 [cytosol] | several | - | - | -
CHSTEROLtg: Cholesterol Efflux (ATP Depedent), Golgi Apparatus | H2O [cytosol] + ATP [cytosol] + Cholesterol [Golgi apparatus] -> H+ [cytosol] + ADP [cytosol] + Orthophosphate [cytosol] + Cholesterol [cytosol] | several | 2.8.2.2 | G_19__46__1 | 10655069, 12600718
HMR_1916: HMR 1916 | Cholesterol [cytosol] <-> Cholesterol [Golgi apparatus] | several | - | G_3069__46__1 or G_4864__46__1 | -
GDPFUCtg: Transport of Guanosine-5'-Diphosphate-L-Fucose via CMP Antiport, Golgi Apparatus | Guanosine-5'-Diphosphate-L-Fucose [cytosol] + Guanosine-5'-Monophosphate [Golgi apparatus] <-> Guanosine-5'-Diphosphate-L-Fucose [Golgi apparatus] + Guanosine-5'-Monophosphate [cytosol] | several | - | G_55343__46__1 | 11326279, 11326280
GMPtg: Transport of GMP, Golgi Apparatus | Guanosine-5'-Monophosphate [cytosol] <-> Guanosine-5'-Monophosphate [Golgi apparatus] | several | - | - | 7706277
UDPGALtg: UDP-Gal Golgi Transport via CMP Antiport | Uridine-5'-Diphosphate-D-Galactose [cytosol] + Uridine-5'-Monophosphate [Golgi apparatus] <-> Uridine-5'-Diphosphate-D-Galactose [Golgi apparatus] + Uridine-5'-Monophosphate [cytosol] | several | - | G_7355__46__1 | 11784306, 8889805, 9010752, 9399569, 9562625
UDPGLCAtg: UDPglca Golgi Transport via UMP Antiport | Uridine-5'-Diphosphate-Glucuronate [Golgi apparatus] + Uridine-5'-Monophosphate [cytosol] <-> Uridine-5'-Diphosphate-Glucuronate [cytosol] + Uridine-5'-Monophosphate [Golgi apparatus] | several | - | - | -
UDPXYLtg: UDP-Xyl Golgi Transport via CMP Antiport | Uridine-5'-Monophosphate [Golgi apparatus] + Uridine-5'-Diphosphate-Alpha-D-Xylose [cytosol] <-> Uridine-5'-Monophosphate [cytosol] + Uridine-5'-Diphosphate-Alpha-D-Xylose [Golgi apparatus] | several | - | G_84912__46__1 | 15911612, 1730575, 3093474
UGALNACtg: UDP-Galnac Golgi Transport via CMP Antiport | Uridine-5'-Monophosphate [Golgi apparatus] + Uridine-5'-Diphosphate-N-Acetyl-D-Galactosamine [cytosol] <-> Uridine-5'-Diphosphate-N-Acetyl-D-Galactosamine [Golgi apparatus] + Uridine-5'-Monophosphate [cytosol] | several | - | G_7355__46__1 | 11784306, 8889805, 9010752, 9399569, 9562625
UGLCNACtg: UDP-GlcNac Golgi Transport via CMP Antiport | Uridine-5'-Diphosphate-N-Acetyl-Alpha-D-Glucosamine [cytosol] + Uridine-5'-Monophosphate [Golgi apparatus] <-> Uridine-5'-Diphosphate-N-Acetyl-Alpha-D-Glucosamine [Golgi apparatus] + Uridine-5'-Monophosphate [cytosol] | several | - | G_11046__46__1 | 15082721, 15607426

Genes: G_10087__46__1, G_19__46__1, G_10559__46__1, G_55343__46__1, G_6513__46__1, G_84679__46__1, G_23315__46__1, G_347734__46__1, G_7355__46__1, G_84912__46__1, G_11046__46__1, G_3069__46__1, G_4864__46__1